Synthesis and degradation of ketone bodies in Rickettsia rickettsii str. Hauke
Subsystem of Path2Models BMID000000140634, a genome-scale metabolic model of Rickettsia rickettsii str. Hauke. It holds 2 reactions and 3 genes.
The model assigns no subsystems; reactions are grouped by the KEGG pathway of their KEGG reaction, so a group may be only a fragment of its pathway. Arrows are two-way because the pipeline did not curate directions.

1. (R)-3-Hydroxybutanoate:NAD+ oxidoreductase, EC 1.1.1.30
   (R)-3-hydroxybutanoate + NAD(+) ⇌ H(+) + NADH(2-) + acetoacetate  (intracellular)
   Genes: RPM_07505

2. succinyl-CoA:acetoacetate CoA-transferase, EC 2.8.3.5
   acetoacetate + succinyl-CoA(5-) ⇌ acetoacetyl-CoA(4-) + succinate(2-)  (intracellular)
   Genes: RPM_05025 or RPM_05030

Genes: RPM_07505, RPM_05025, RPM_05030